Carotenoid biosynthesis in Candidatus Kinetoplastibacterium crithidii TCC036E
Subsystem of Path2Models BMID000000142795, a genome-scale metabolic model of Candidatus Kinetoplastibacterium crithidii TCC036E. It holds 3 reactions and 1 gene.
The model assigns no subsystems; reactions are grouped by the KEGG pathway of their KEGG reaction, so a group may be only a fragment of its pathway. Arrows are two-way because the pipeline did not curate directions.

1. Geranylgeranyl-diphosphate:geranylgeranyl-diphosphate geranylgeranyltransferase, EC 2.5.1.32, 2.5.1.99
   2 Geranylgeranyl diphosphate <=> diphosphate(3-) + (1R,2R,3R)-prephytoene diphosphate  (intracellular)
   Genes: CDEE_0424

2. prephytoene diphosphate:geranylgeranyl-diphosphate geranylgeranyltransferase, EC 2.5.1.32
   diphosphate(3-) + 15-cis-phytoene <=> (1R,2R,3R)-prephytoene diphosphate  (intracellular)
   Genes: CDEE_0424

3. prephytoene diphosphate:geranylgeranyl-diphosphate geranylgeranyltransferase, EC 2.5.1.32, 2.5.1.99
   diphosphate(3-) + all-trans-phytoene <=> (1R,2R,3R)-prephytoene diphosphate  (intracellular)
   Genes: CDEE_0424